# De Novo Triacylglycerol Biosynthesis TG(18:3(9Z,12Z,15Z)/20:0/20:3(5Z,8Z,11Z)) (SMP0067113, PW068123)

Organism: Mus musculus
Category: Metabolite Pathway / Metabolic

## Summary
A triglyceride (TG, triacylglycerol, TAG, or triacylglyceride) is an ester derived from glycerol and three fatty acids. Triglycerides are the main constituents of body fat in humans and other animals, as well as vegetable fat. They are also present in the blood to enable the bidirectional transference of adipose fat and blood glucose from the liver, and are a major component of human skin oils (Wikipedia). De novo biosynthesis of triglycerides is also known as the phosphatidic acid pathway, and it is mainly associated with the liver and adipose tissue. All membrane-localized enzymes are coloured dark green in the image. First, dihydroxyacetone phosphate (or glycerone phosphate) from glycolysis is used by the cytosolic enzyme glycerol-3-phosphate dehydrogenase [NAD(+)] to synthesize sn-glycerol 3-phosphate. Second, the mitochondrial outer membrane enzyme glycerol-3-phosphate acyltransferase esterifies an acyl-group to the sn-1 position of sn-glycerol 3-phosphate to form 1-acyl-sn-glycerol 3-phosphate (lysophosphatidic acid or LPA). The next three steps are localized to the endoplasmic reticulum membrane. The enzyme 1-acyl-sn-glycerol-3-phosphate acyltransferase converts LPA into phosphatidic acid (1,2-diacyl-sn-glycerol 3-phosphate) by esterifying an acyl-group to the sn-2 position of the glycerol backbone. Next, magnesium-dependent phosphatidate phosphatase catalyzes the conversion of phosphatidic acid into diacylglycerol. Last, the enzyme diacylglycerol O-acyltransferase synthesizes triacylglycerol from diacylglycerol and a fatty acyl-CoA.

## Proteins
Diacylglycerol O-acyltransferase 1 (Dgat1, Q9Z2A7); Glycerol-3-phosphate acyltransferase 1, mitochondrial (Gpam, Q61586); Phosphatidate phosphatase LPIN1 (Lpin1, Q91ZP3); 1-acyl-sn-glycerol-3-phosphate acyltransferase beta (Agpat2, Q8K3K7); Glycerol-3-phosphate dehydrogenase [NAD(+)], cytoplasmic (Gpd1, P13707)

## Metabolites
Coenzyme A; DG(18:3(9Z,12Z,15Z)/20:0/0:0); Dihydroxyacetone phosphate; Eicosanoyl-CoA; Glycerol 3-phosphate; Hydrogen Ion; LPA(18:3(9Z,12Z,15Z)/0:0); Meadoyl-CoA; NAD; NADH; PA(18:3(9Z,12Z,15Z)/20:0); Phosphate; TG(18:3(9Z,12Z,15Z)/20:0/20:3(5Z,8Z,11Z)); Water; alpha-Linolenoyl-CoA

## Reactions
1. NADH + Dihydroxyacetone phosphate + Hydrogen Ion => NAD + Glycerol 3-phosphate; catalyst: Glycerol-3-phosphate dehydrogenase [NAD(+)], cytoplasmic (Gpd1)
2. alpha-Linolenoyl-CoA + Glycerol 3-phosphate => Coenzyme A + LPA(18:3(9Z,12Z,15Z)/0:0); catalyst: Glycerol-3-phosphate acyltransferase 1, mitochondrial (Gpam)
3. Transport: LPA(18:3(9Z,12Z,15Z)/0:0) [Mitochondrial Outer Membrane] => LPA(18:3(9Z,12Z,15Z)/0:0) [Endoplasmic Reticulum Membrane]
4. Eicosanoyl-CoA + LPA(18:3(9Z,12Z,15Z)/0:0) => Coenzyme A + PA(18:3(9Z,12Z,15Z)/20:0); catalyst: 1-acyl-sn-glycerol-3-phosphate acyltransferase beta (Agpat2)
5. Water + PA(18:3(9Z,12Z,15Z)/20:0) => DG(18:3(9Z,12Z,15Z)/20:0/0:0) + Phosphate; catalyst: Phosphatidate phosphatase LPIN1 (Lpin1)
6. DG(18:3(9Z,12Z,15Z)/20:0/0:0) + Meadoyl-CoA => Coenzyme A + TG(18:3(9Z,12Z,15Z)/20:0/20:3(5Z,8Z,11Z)); catalyst: Diacylglycerol O-acyltransferase 1 (Dgat1)

## Linked pathways
Glycolysis via Dihydroxyacetone phosphate

## References
PMID 8944226, PMID 3027100, PMID 3755721, PMID 3015943, PMID 11792863, PMID 11138012, PMID 16141072